Pathway: Carbon metabolism - Gordonia sp. JH63
KEGG pathway goj01200
Organism: Gordonia sp. JH63 (Prokaryotes > Bacteria > Actinomycetota > Gordonia)
The steps and any description are KEGG's general ones. This genome's genes are matched to them by orthology.
Class: Pathway map

Pentose phosphate pathway (Pentose phosphate cycle) (module M00004, complete in this genome)
Step 1: beta-D-Glucose 6-phosphate => D-Glucono-1,5-lactone 6-phosphate. beta-D-Glucose 6-phosphate + NADP+ <=> D-Glucono-1,5-lactone 6-phosphate + NADPH + H+ (R02736, EC 1.1.1.363, 1.1.1.49). Catalysed by glucose-6-phosphate 1-dehydrogenase: GR168_11260, GR168_19505. Alternatively: beta-D-Glucose 6-phosphate + NAD+ <=> D-Glucono-1,5-lactone 6-phosphate + NADH + H+ (R10907, EC 1.1.1.363). Catalysed by glucose-6-phosphate 1-dehydrogenase: GR168_11260, GR168_19505.
Step 2: D-Glucono-1,5-lactone 6-phosphate => 6-Phospho-D-gluconate. D-Glucono-1,5-lactone 6-phosphate + H2O <=> 6-Phospho-D-gluconate (R02035, EC 3.1.1.31). Catalysed by 6-phosphogluconolactonase: pgl (GR168_11250).
Step 3: 6-Phospho-D-gluconate => D-Ribulose 5-phosphate. 6-Phospho-D-gluconate + NADP+ <=> D-Ribulose 5-phosphate + CO2 + NADPH + H+ (R01528, EC 1.1.1.44). Catalysed by 6-phosphogluconate dehydrogenase: gndA (GR168_13240). Alternatively: 6-Phospho-D-gluconate + NAD+ <=> D-Ribulose 5-phosphate + CO2 + NADH + H+ (R10221, EC 1.1.1.343). Catalysed by 6-phosphogluconate dehydrogenase: gndA.
Step 4: D-Ribulose 5-phosphate <=> D-Xylulose 5-phosphate (R01529, EC 5.1.3.1). Catalysed by ribulose-phosphate 3-epimerase: rpe (GR168_11175).
Step 5: From the product of step 3: D-Ribulose 5-phosphate <=> D-Ribose 5-phosphate. D-Ribose 5-phosphate <=> D-Ribulose 5-phosphate (R01056, EC 5.3.1.6). Catalysed by ribose 5-phosphate isomerase B: GR168_09655.
Step 6: D-Ribose 5-phosphate + D-Xylulose 5-phosphate <=> Sedoheptulose 7-phosphate + D-Glyceraldehyde 3-phosphate. Sedoheptulose 7-phosphate + D-Glyceraldehyde 3-phosphate <=> D-Ribose 5-phosphate + D-Xylulose 5-phosphate (R01641, EC 2.2.1.1). Catalysed by transketolase: GR168_11270.
Step 7: Sedoheptulose 7-phosphate + D-Glyceraldehyde 3-phosphate <=> D-Erythrose 4-phosphate + D-Fructose 6-phosphate (R08575, EC 2.2.1.2). Catalysed by transaldolase: tal (GR168_11265).
Step 8: D-Erythrose 4-phosphate + D-Xylulose 5-phosphate <=> D-Fructose 6-phosphate + D-Glyceraldehyde 3-phosphate. D-Fructose 6-phosphate + D-Glyceraldehyde 3-phosphate <=> D-Erythrose 4-phosphate + D-Xylulose 5-phosphate (R01067, EC 2.2.1.1). Catalysed by transketolase: GR168_11270.
Step 9: D-Fructose 6-phosphate <=> alpha-D-Glucose 6-phosphate. alpha-D-Glucose 6-phosphate <=> D-Fructose 6-phosphate (R13199, EC 5.3.1.9). Catalysed by glucose-6-phosphate isomerase: GR168_06320.
Step 10: alpha-D-Glucose 6-phosphate <=> beta-D-Glucose 6-phosphate (R02739, EC 5.3.1.9). Catalysed by glucose-6-phosphate isomerase: GR168_06320.

Glycolysis (Embden-Meyerhof pathway), glucose => pyruvate (module M00001, complete in this genome)
Step 1: alpha-D-Glucose => alpha-D-Glucose 6-phosphate. ATP + alpha-D-Glucose <=> ADP + alpha-D-Glucose 6-phosphate (R01786, EC 2.7.1.2). Catalysed by glucokinase: GR168_14605. Alternatively: Polyphosphate + alpha-D-Glucose <=> Polyphosphate + alpha-D-Glucose 6-phosphate (R02189, EC 2.7.1.63). Catalysed by polyphosphate glucokinase: GR168_10605.
Step 2: alpha-D-Glucose 6-phosphate <=> D-Fructose 6-phosphate. Reaction R13199 (GR168_06320), as in step 9 of module M00004.
Step 3: D-Fructose 6-phosphate => D-Fructose 1,6-bisphosphate. ATP + D-Fructose 6-phosphate <=> ADP + D-Fructose 1,6-bisphosphate (R00756, EC 2.7.1.11). Catalysed by ATP-dependent phosphofructokinase / diphosphate-dependent phosphofructokinase: GR168_15645.
Step 4: D-Fructose 1,6-bisphosphate <=> Glycerone phosphate + D-Glyceraldehyde 3-phosphate (R01068, EC 4.1.2.13). Catalysed by fructose-bisphosphate aldolase, class II: fbaA (GR168_19140).
Step 5: Glycerone phosphate <=> D-Glyceraldehyde 3-phosphate. D-Glyceraldehyde 3-phosphate <=> Glycerone phosphate (R01015, EC 5.3.1.1). Catalysed by triosephosphate isomerase (TIM): GR168_11235.
Step 6: D-Glyceraldehyde 3-phosphate <=> 3-Phospho-D-glyceroyl phosphate. D-Glyceraldehyde 3-phosphate + Orthophosphate + NAD+ <=> 3-Phospho-D-glyceroyl phosphate + NADH + H+ (R01061, EC 1.2.1.12). Catalysed by glyceraldehyde 3-phosphate dehydrogenase (phosphorylating): gap (GR168_11225).
Step 7: 3-Phospho-D-glyceroyl phosphate <=> 3-Phospho-D-glycerate. ATP + 3-Phospho-D-glycerate <=> ADP + 3-Phospho-D-glyceroyl phosphate (R01512, EC 2.7.2.3). Catalysed by phosphoglycerate kinase: pgk (GR168_11230).
Step 8: 3-Phospho-D-glycerate <=> 2-Phospho-D-glycerate. 2-Phospho-D-glycerate <=> 3-Phospho-D-glycerate (R01518, EC 5.4.2.11). Catalysed by 2,3-bisphosphoglycerate-dependent phosphoglycerate mutase: GR168_04605.
Step 9: 2-Phospho-D-glycerate <=> Phosphoenolpyruvate. 2-Phospho-D-glycerate <=> Phosphoenolpyruvate + H2O (R00658, EC 4.2.1.11). Catalysed by enolase 1/2/3: GR168_07290.
Step 10: Phosphoenolpyruvate => Pyruvate. ATP + Pyruvate <=> ADP + Phosphoenolpyruvate (R00200, EC 2.7.1.40). Catalysed by pyruvate kinase: pyk (GR168_14135), GR168_15190.

Citrate cycle (TCA cycle, Krebs cycle) (module M00009, complete in this genome)
Step 1: Acetyl-CoA + Oxaloacetate <=> Citrate. Citrate + CoA <=> Acetyl-CoA + H2O + Oxaloacetate (R00351, EC 2.3.3.1). Catalysed by citrate synthase: GR168_05960, GR168_06020.
Step 2: Citrate => Isocitrate. Citrate <=> cis-Aconitate + H2O (R01325, EC 4.2.1.3). Catalysed by aconitate hydratase A / 2-methylisocitrate dehydratase: acnA (GR168_11405), acnA (GR168_22675). Then: Isocitrate <=> cis-Aconitate + H2O (R01900, EC 4.2.1.3). Catalysed by aconitate hydratase A / 2-methylisocitrate dehydratase: acnA. Alternatively: Citrate <=> Isocitrate (R01324, EC 4.2.1.3). Catalysed by aconitate hydratase A / 2-methylisocitrate dehydratase: acnA.
Step 3: Isocitrate => 2-Oxoglutarate. Isocitrate + NADP+ <=> Oxalosuccinate + NADPH + H+ (R01899, EC 1.1.1.42). Catalysed by isocitrate dehydrogenase: GR168_19315. Then: Oxalosuccinate <=> 2-Oxoglutarate + CO2 (R00268, EC 1.1.1.42). Catalysed by isocitrate dehydrogenase: GR168_19315. Alternatively: Isocitrate + NADP+ <=> 2-Oxoglutarate + CO2 + NADPH + H+ (R00267, EC 1.1.1.42). Catalysed by isocitrate dehydrogenase: GR168_19315.
Step 4: 2-Oxoglutarate + Enzyme N6-(lipoyl)lysine => [Dihydrolipoyllysine-residue succinyltransferase] S-succinyldihydrolipoyllysine. 2-Oxoglutarate + Thiamin diphosphate <=> 3-Carboxy-1-hydroxypropyl-ThPP + CO2 (R00621, EC 1.2.4.2). Catalysed by multifunctional 2-oxoglutarate metabolism enzyme: GR168_08915. Then: 3-Carboxy-1-hydroxypropyl-ThPP + Enzyme N6-(lipoyl)lysine <=> [Dihydrolipoyllysine-residue succinyltransferase] S-succinyldihydrolipoyllysine + Thiamin diphosphate (R03316, EC 1.2.4.2). Catalysed by multifunctional 2-oxoglutarate metabolism enzyme: GR168_08915. Alternatively: 2-Oxoglutarate + Enzyme N6-(lipoyl)lysine <=> [Dihydrolipoyllysine-residue succinyltransferase] S-succinyldihydrolipoyllysine + CO2 (R01700, EC 1.2.4.2). Catalysed by multifunctional 2-oxoglutarate metabolism enzyme: GR168_08915.
Step 5: [Dihydrolipoyllysine-residue succinyltransferase] S-succinyldihydrolipoyllysine => Succinyl-CoA + Enzyme N6-(dihydrolipoyl)lysine. Succinyl-CoA + Enzyme N6-(dihydrolipoyl)lysine <=> CoA + [Dihydrolipoyllysine-residue succinyltransferase] S-succinyldihydrolipoyllysine (R02570, EC 2.3.1.61). Catalysed by multifunctional 2-oxoglutarate metabolism enzyme: GR168_08915.
Step 6: Enzyme N6-(dihydrolipoyl)lysine => Enzyme N6-(lipoyl)lysine. Enzyme N6-(dihydrolipoyl)lysine + NAD+ <=> Enzyme N6-(lipoyl)lysine + NADH + H+ (R07618, EC 1.8.1.4). Catalysed by dihydrolipoyl dehydrogenase: lpdA (GR168_03505), lpdA (GR168_21965).
Step 7: Succinyl-CoA <=> Succinate. ATP + Succinate + CoA <=> ADP + Orthophosphate + Succinyl-CoA (R00405, EC 6.2.1.5). Catalysed by succinyl-CoA synthetase alpha subunit: sucD (GR168_06355); succinyl-CoA synthetase beta subunit: sucC (GR168_06350).
Step 8: Succinate <=> Fumarate. Quinone + Succinate <=> Hydroquinone + Fumarate (R02164, EC 1.3.5.1). Catalysed by succinate dehydrogenase flavoprotein subunit: GR168_08210, GR168_13910; succinate dehydrogenase iron-sulfur subunit: sdhB (GR168_08205), GR168_13905; succinate dehydrogenase cytochrome b subunit: sdhC (GR168_08220); succinate dehydrogenase membrane anchor subunit: GR168_08215.
Step 9: Fumarate <=> (S)-Malate. (S)-Malate <=> Fumarate + H2O (R01082, EC 4.2.1.2). Catalysed by fumarate hydratase, class I: GR168_07785; fumarate hydratase, class II: GR168_07780.
Step 10: (S)-Malate => Oxaloacetate. (S)-Malate + NAD+ <=> Oxaloacetate + NADH + H+ (R00342, EC 1.1.1.37). Catalysed by malate dehydrogenase: GR168_13330. Alternatively: (S)-Malate + Quinone <=> Oxaloacetate + Hydroquinone (R00361, EC 1.1.5.4). Catalysed by malate dehydrogenase (quinone): mqo (GR168_10095).

Glyoxylate cycle (module M00012, complete in this genome)
Step 1: Acetyl-CoA + Oxaloacetate <=> Citrate. Reaction R00351 (GR168_05960, GR168_06020), as in step 1 of module M00009.
Step 2: Citrate => cis-Aconitate. Reaction R01325 (acnA), as in step 2 of module M00009.
Step 3: cis-Aconitate => Isocitrate. Reaction R01900 (acnA), as in step 2 of module M00009.
Step 4: Isocitrate => Glyoxylate. Isocitrate <=> Succinate + Glyoxylate (R00479, EC 4.1.3.1). Catalysed by isocitrate/methylisocitrate lyase: aceA (GR168_03550).
Step 5: Acetyl-CoA + Glyoxylate <=> (S)-Malate. (S)-Malate + CoA <=> Acetyl-CoA + H2O + Glyoxylate (R00472, EC 2.3.3.9). Catalysed by malate synthase: GR168_13265.
Step 6: (S)-Malate <=> Oxaloacetate. Reaction R00342 (GR168_13330), as in step 10 of module M00009.

Glycine cleavage system (module M00621, complete in this genome)
Step 1: Glycine + Lipoylprotein <=> [Protein]-S8-aminomethyldihydrolipoyllysine + CO2 (R03425, EC 1.4.4.2). Catalysed by glycine cleavage system P protein (glycine dehydrogenase): gcvP (GR168_13275).
Step 2: [Protein]-S8-aminomethyldihydrolipoyllysine + Tetrahydrofolate <=> Dihydrolipoylprotein + 5,10-Methylenetetrahydrofolate + Ammonia (R04125, EC 2.1.2.10). Catalysed by glycine cleavage system T protein (aminomethyltransferase): gcvT (GR168_14760).
Step 3: Dihydrolipoylprotein => Lipoylprotein. Dihydrolipoylprotein + NAD+ <=> Lipoylprotein + NADH + H+ (R03815, EC 1.8.1.4). Catalysed by dihydrolipoyl dehydrogenase: lpdA.
Step 4: From the substrate of step 2: Glycine + Tetrahydrofolate => Ammonia + 5,10-Methylenetetrahydrofolate. Glycine + Tetrahydrofolate + NAD+ <=> 5,10-Methylenetetrahydrofolate + Ammonia + CO2 + NADH + H+ (R01221, EC 1.4.1.27). Catalysed by glycine cleavage system P protein (glycine dehydrogenase): gcvP; dihydrolipoyl dehydrogenase: lpdA; glycine cleavage system T protein (aminomethyltransferase): gcvT; glycine cleavage system H protein: gcvH (GR168_13300).

Serine biosynthesis, glycerate-3P => serine (module M00020, complete in this genome)
Step 1: 3-Phospho-D-glycerate => 3-Phosphonooxypyruvate. 3-Phospho-D-glycerate + NAD+ <=> 3-Phosphonooxypyruvate + NADH + H+ (R01513, EC 1.1.1.95). Catalysed by D-3-phosphoglycerate dehydrogenase / 2-oxoglutarate reductase: GR168_15575.
Step 2: 3-Phosphonooxypyruvate => O-Phospho-L-serine. O-Phospho-L-serine + 2-Oxoglutarate <=> 3-Phosphonooxypyruvate + L-Glutamate (R04173, EC 2.6.1.52). Catalysed by phosphoserine aminotransferase: GR168_05945.
Step 3: O-Phospho-L-serine => L-Serine. O-Phospho-L-serine + H2O <=> L-Serine + Orthophosphate (R00582, EC 3.1.3.3). Catalysed by phosphoserine phosphatase: serB (GR168_15820); phosphoserine phosphatase: GR168_21975.

Propanoyl-CoA metabolism, propanoyl-CoA => succinyl-CoA (module M00741, complete in this genome)
Step 1: Propanoyl-CoA => (S)-Methylmalonyl-CoA. ATP + Propanoyl-CoA + HCO3- <=> ADP + Orthophosphate + (S)-Methylmalonyl-CoA (R01859, EC 6.4.1.3). Catalysed by acetyl-CoA/propionyl-CoA/long-chain acyl-CoA carboxylase, biotin carboxylase, biotin carboxyl carrier protein: GR168_08605; acetyl-CoA/propionyl-CoA carboxylase carboxyl transferase subunit: GR168_15050; propionyl-CoA/long-chain acyl-CoA carboxylase carboxyl transferase subunit: GR168_08640; acyl-CoA carboxylase epsilon subunit: GR168_08635.
Step 2: (S)-Methylmalonyl-CoA => (R)-Methylmalonyl-CoA. (R)-Methylmalonyl-CoA <=> (S)-Methylmalonyl-CoA (R02765, EC 5.1.99.1). Catalysed by methylmalonyl-CoA/ethylmalonyl-CoA epimerase: mce (GR168_09170).
Step 3: (R)-Methylmalonyl-CoA <=> Succinyl-CoA (R00833, EC 5.4.99.2). Catalysed by methylmalonyl-CoA mutase: GR168_11490, scpA (GR168_11495).

Phosphate acetyltransferase-acetate kinase pathway, acetyl-CoA => acetate (module M00579, complete in this genome)
Step 1: Acetyl-CoA <=> Acetyl phosphate. Acetyl-CoA + Orthophosphate <=> CoA + Acetyl phosphate (R00230, EC 2.3.1.8). Catalysed by phosphate acetyltransferase: GR168_20685.
Step 2: Acetyl phosphate <=> Acetate. ATP + Acetate <=> ADP + Acetyl phosphate (R00315, EC 2.7.2.1). Catalysed by acetate kinase: GR168_20680.

Reductive pentose phosphate cycle (Calvin cycle) (module M00165, partly present)
Step 1: CO2 + D-Ribulose 1,5-bisphosphate => 3-Phospho-D-glycerate. Reaction R00024. No gene is listed for this step.
Step 2: 3-Phospho-D-glycerate <=> 3-Phospho-D-glyceroyl phosphate. Reaction R01512 (pgk), as in step 7 of module M00001.
Step 3: 3-Phospho-D-glyceroyl phosphate <=> D-Glyceraldehyde 3-phosphate. Reaction R01061 (gap), as in step 6 of module M00001.
Step 4: D-Glyceraldehyde 3-phosphate <=> Glycerone phosphate. Reaction R01015 (GR168_11235), as in step 5 of module M00001.
Step 5: D-Glyceraldehyde 3-phosphate + Glycerone phosphate <=> D-Fructose 1,6-bisphosphate. Reaction R01068 (fbaA), as in step 4 of module M00001.
Step 6: D-Fructose 1,6-bisphosphate => D-Fructose 6-phosphate. D-Fructose 1,6-bisphosphate + H2O <=> D-Fructose 6-phosphate + Orthophosphate (R00762, EC 3.1.3.11). Catalysed by fructose-1,6-bisphosphatase II: glpX (GR168_07790).
Step 7: D-Fructose 6-phosphate + D-Glyceraldehyde 3-phosphate <=> D-Erythrose 4-phosphate + D-Xylulose 5-phosphate. Reaction R01067 (GR168_11270), as in step 8 of module M00004.
Step 8: D-Erythrose 4-phosphate + Glycerone phosphate => Sedoheptulose 1,7-bisphosphate. Sedoheptulose 1,7-bisphosphate <=> Glycerone phosphate + D-Erythrose 4-phosphate (R01829, EC 4.1.2.13). Catalysed by fructose-bisphosphate aldolase, class II: fbaA.
Step 9: From the product of step 7: D-Erythrose 4-phosphate + D-Fructose 6-phosphate <=> Sedoheptulose 7-phosphate + D-Glyceraldehyde 3-phosphate. Reaction R08575 (tal), as in step 7 of module M00004.
Step 10: From the product of step 8: Sedoheptulose 1,7-bisphosphate => Sedoheptulose 7-phosphate. Reaction R01845. No gene is listed for this step.
Step 11: Sedoheptulose 7-phosphate + D-Glyceraldehyde 3-phosphate <=> D-Ribose 5-phosphate + D-Xylulose 5-phosphate. Reaction R01641 (GR168_11270), as in step 6 of module M00004.
Step 12: D-Ribose 5-phosphate <=> D-Ribulose 5-phosphate. Reaction R01056 (GR168_09655), as in step 5 of module M00004.
Step 13: From the product of step 11: D-Xylulose 5-phosphate <=> D-Ribulose 5-phosphate. Reaction R01529 (rpe), as in step 4 of module M00004.
Step 14: D-Ribulose 5-phosphate => D-Ribulose 1,5-bisphosphate. Reaction R01523. No gene is listed for this step.

Further reactions
  Acetyl-CoA => Malonyl-CoA. ATP + Acetyl-CoA + HCO3- <=> ADP + Orthophosphate + Malonyl-CoA (R00742, EC 6.4.1.2). Catalysed by acetyl-CoA carboxylase biotin carboxyl carrier protein: GR168_16915; acetyl-CoA/propionyl-CoA/long-chain acyl-CoA carboxylase, biotin carboxylase, biotin carboxyl carrier protein: GR168_08605; acetyl-CoA/propionyl-CoA carboxylase carboxyl transferase subunit: GR168_15050.
  3-Hydroxypropionyl-CoA => Propenoyl-CoA. 3-Hydroxypropionyl-CoA <=> Propenoyl-CoA + H2O (R03045, EC 4.2.1.17). Catalysed by 3-hydroxyacyl-CoA dehydrogenase / enoyl-CoA hydratase / 3-hydroxybutyryl-CoA epimerase: GR168_21110.
  2-Methylfumaryl-CoA <=> 3-Methylfumaryl-CoA (R09283, EC 5.4.1.3). Catalysed by 2-methylfumaryl-CoA isomerase: GR168_19820.
  Succinate semialdehyde <=> 4-Hydroxybutanoic acid. 4-Hydroxybutanoic acid + NADP+ <=> Succinate semialdehyde + H+ + NADPH (R09281, EC 1.1.1.-). Catalysed by succinate semialdehyde reductase (NADPH): GR168_21945.
  Crotonoyl-CoA <=> (S)-3-Hydroxybutanoyl-CoA. (S)-3-Hydroxybutanoyl-CoA <=> Crotonoyl-CoA + H2O (R03026, EC 4.2.1.17). Catalysed by 3-hydroxyacyl-CoA dehydrogenase / enoyl-CoA hydratase / 3-hydroxybutyryl-CoA epimerase: GR168_21110.
  (S)-3-Hydroxybutanoyl-CoA <=> Acetoacetyl-CoA. (S)-3-Hydroxybutanoyl-CoA + NAD+ <=> Acetoacetyl-CoA + NADH + H+ (R01975, EC 1.1.1.35). Catalysed by 3-hydroxyacyl-CoA dehydrogenase / enoyl-CoA hydratase / 3-hydroxybutyryl-CoA epimerase: GR168_21110.
  Acetoacetyl-CoA <=> Acetyl-CoA. 2 Acetyl-CoA <=> CoA + Acetoacetyl-CoA (R00238, EC 2.3.1.9). Catalysed by acetyl-CoA C-acetyltransferase: GR168_07035, GR168_07560, GR168_09175, GR168_16140, GR168_18680, GR168_19760, GR168_20835, GR168_21115.
  Phosphoenolpyruvate => Oxaloacetate. Orthophosphate + Oxaloacetate <=> H2O + Phosphoenolpyruvate + CO2 (R00345, EC 4.1.1.31). Catalysed by phosphoenolpyruvate carboxylase: GR168_11245.
  (2S)-Ethylmalonyl-CoA <=> (2R)-Ethylmalonyl-CoA (R09979, EC 5.1.99.1). Catalysed by methylmalonyl-CoA/ethylmalonyl-CoA epimerase: mce.
  Pyruvate => Oxaloacetate. ATP + Pyruvate + HCO3- <=> ADP + Orthophosphate + Oxaloacetate (R00344, EC 6.4.1.1). Catalysed by pyruvate carboxylase: GR168_08405, GR168_21930.
  Hydrogen peroxide => Oxygen. 2 Hydrogen peroxide <=> Oxygen + 2 H2O (R00009, EC 1.11.1.6). Catalysed by catalase: GR168_21765.
  Glycine => L-Serine. 5,10-Methylenetetrahydrofolate + Glycine + H2O <=> Tetrahydrofolate + L-Serine (R00945, EC 2.1.2.1). Catalysed by glycine hydroxymethyltransferase: GR168_07745, GR168_09030.
  (S)-Malate <=> Pyruvate. (S)-Malate + NAD+ <=> Pyruvate + CO2 + NADH + H+ (R00214, EC 1.1.1.38). Catalysed by malate dehydrogenase (oxaloacetate-decarboxylating): GR168_02855.
  5,10-Methylenetetrahydromethanopterin => 5-Methyl-5,6,7,8-tetrahydromethanopterin. 5,10-Methylenetetrahydromethanopterin + Reduced coenzyme F420 <=> 5-Methyl-5,6,7,8-tetrahydromethanopterin + Coenzyme F420 (R04464, EC 1.5.98.2). Catalysed by 5,10-methylenetetrahydromethanopterin reductase: GR168_18065.
  Acetate => Acetyl-CoA. ATP + Acetate + CoA <=> AMP + Diphosphate + Acetyl-CoA (R00235, EC 6.2.1.1). Catalysed by acetyl-CoA synthetase: GR168_00835, acs (GR168_02600).
  10-Formyltetrahydrofolate => 5,10-Methenyltetrahydrofolate. 5,10-Methenyltetrahydrofolate + H2O <=> 10-Formyltetrahydrofolate + H+ (R01655, EC 3.5.4.9). Catalysed by methylenetetrahydrofolate dehydrogenase (NADP+) / methenyltetrahydrofolate cyclohydrolase: GR168_08120.
  5,10-Methenyltetrahydrofolate => 5,10-Methylenetetrahydrofolate. 5,10-Methylenetetrahydrofolate + NADP+ <=> 5,10-Methenyltetrahydrofolate + NADPH (R01220, EC 1.5.1.5). Catalysed by methylenetetrahydrofolate dehydrogenase (NADP+) / methenyltetrahydrofolate cyclohydrolase: GR168_08120.
  5,10-Methylenetetrahydrofolate => 5-Methyltetrahydrofolate. 5-Methyltetrahydrofolate + NAD+ <=> 5,10-Methylenetetrahydrofolate + NADH + H+ (R07168, EC 1.5.1.54). Catalysed by methylenetetrahydrofolate reductase (NADH): GR168_14560.
  Propanoyl-CoA => Propenoyl-CoA. Propanoyl-CoA + Oxygen <=> Propenoyl-CoA + Hydrogen peroxide (R12356, EC 1.3.3.6). Catalysed by acyl-CoA oxidase: GR168_04745.
  3-Oxopropanoate => Acetyl-CoA. 3-Oxopropanoate + CoA + NAD+ <=> Acetyl-CoA + CO2 + NADH + H+ (R00705, EC 1.2.1.18, 1.2.1.27). Catalysed by malonate-semialdehyde dehydrogenase (acetylating) / methylmalonate-semialdehyde dehydrogenase: mmsA (GR168_18395).
  3-Oxopropanoate => Acetyl-CoA. 3-Oxopropanoate + CoA + NADP+ <=> Acetyl-CoA + CO2 + NADPH + H+ (R00706, EC 1.2.1.18). Catalysed by malonate-semialdehyde dehydrogenase (acetylating) / methylmalonate-semialdehyde dehydrogenase: mmsA.
  D-Ribose 5-phosphate <=> 5-Phospho-alpha-D-ribose 1-diphosphate. ATP + D-Ribose 5-phosphate <=> AMP + 5-Phospho-alpha-D-ribose 1-diphosphate (R01049, EC 2.7.6.1). Catalysed by ribose-phosphate pyrophosphokinase: GR168_07135.
  (Z)-But-2-ene-1,2,3-tricarboxylate <=> (2S,3R)-3-Hydroxybutane-1,2,3-tricarboxylate. (2S,3R)-3-Hydroxybutane-1,2,3-tricarboxylate <=> (Z)-But-2-ene-1,2,3-tricarboxylate + H2O (R04425, EC 4.2.1.99). Catalysed by aconitate hydratase A / 2-methylisocitrate dehydratase: acnA.
  Pyruvate => Acetyl-CoA. Pyruvate + CoA + NAD+ <=> Acetyl-CoA + CO2 + NADH + H+ (R00209, EC 1.2.1.104). Catalysed by pyruvate dehydrogenase E1 component: aceE (GR168_15025); dihydrolipoyl dehydrogenase: lpdA; pyruvate dehydrogenase E2 component (dihydrolipoyllysine-residue acetyltransferase): sucB (GR168_14770).
  Butanoyl-CoA => Crotonoyl-CoA. Butanoyl-CoA + FAD <=> FADH2 + Crotonoyl-CoA (R01175, EC 1.3.3.6). Catalysed by acyl-CoA oxidase: GR168_04745.
  (S)-3-Hydroxybutanoyl-CoA <=> Acetoacetyl-CoA. (S)-3-Hydroxybutanoyl-CoA + NADP+ <=> Acetoacetyl-CoA + NADPH + H+ (R01976, EC 1.1.1.157). Catalysed by 3-hydroxybutyryl-CoA dehydrogenase: GR168_03555, GR168_04065, GR168_19185.
  2-Oxoglutarate => Succinyl-CoA. 2-Oxoglutarate + CoA + NAD+ <=> Succinyl-CoA + CO2 + NADH + H+ (R08549, EC 1.2.1.105). Catalysed by dihydrolipoyl dehydrogenase: lpdA; multifunctional 2-oxoglutarate metabolism enzyme: GR168_08915.
  alpha-D-Glucose 6-phosphate <=> beta-D-Fructose 6-phosphate (R02740, EC 5.3.1.9). Catalysed by glucose-6-phosphate isomerase: GR168_06320.
  L-Serine => Ammonia + Pyruvate. L-Serine <=> Pyruvate + Ammonia (R00220, EC 4.3.1.19). Catalysed by threonine dehydratase: GR168_07595, GR168_08115, ilvA (GR168_14365).
  Formate => CO2. Formate + NAD+ <=> H+ + CO2 + NADH (R00519, EC 1.17.1.9). Catalysed by formate dehydrogenase major subunit: GR168_19435, GR168_19440; formate dehydrogenase iron-sulfur subunit: GR168_19445.
  D-Gluconic acid => 6-Phospho-D-gluconate. ATP + D-Gluconic acid <=> ADP + 6-Phospho-D-gluconate (R01737, EC 2.7.1.12). Catalysed by gluconokinase: GR168_02410.
  Formaldehyde => Formate. 2 Formaldehyde + H2O <=> Formate + Methanol (R00614, EC 1.2.98.1). Catalysed by formaldehyde dismutase / methanol dehydrogenase: mdo (GR168_09100).
  Formaldehyde => Formate. S-(Hydroxymethyl)glutathione + NAD+ <=> S-Formylglutathione + NADH + H+ (R06983, EC 1.1.1.284). Catalysed by S-(hydroxymethyl)glutathione dehydrogenase / alcohol dehydrogenase: GR168_15065.

Modules complete in this genome
  Serine biosynthesis, glycerate-3P => serine (M00020)
  Citrate cycle, first carbon oxidation, oxaloacetate => 2-oxoglutarate (M00010)
  Citrate cycle, second carbon oxidation, 2-oxoglutarate => oxaloacetate (M00011)
  Glyoxylate cycle (M00012)
  Glycolysis, core module involving three-carbon compounds (M00002)
  Pentose phosphate pathway (Pentose phosphate cycle) (M00004)
  PRPP biosynthesis, ribose-5P => PRPP (M00005)
  Pentose phosphate pathway, oxidative phase, glucose-6P => ribulose-5P (M00006)
  Glycolysis (Embden-Meyerhof pathway), glucose => pyruvate (M00001)
  Pentose phosphate pathway, non-oxidative phase, fructose-6P => ribose-5P (M00007)
  Citrate cycle (TCA cycle, Krebs cycle) (M00009)
  Propanoyl-CoA metabolism, propanoyl-CoA => succinyl-CoA (M00741)
  Glycine cleavage system (M00621)
  Phosphate acetyltransferase-acetate kinase pathway, acetyl-CoA => acetate (M00579)
  CAM (Crassulacean acid metabolism), dark (M00168)
  Pyruvate oxidation, pyruvate => acetyl-CoA (M00307)
